Organism: Homo sapiens
Category: Metabolic

Summary:
A triglyceride (TG, triacylglycerol, TAG, or triacylglyceride) is an ester derived from glycerol and three fatty acids. Triglycerides are the main constituents of body fat in humans and other animals, as well as vegetable fat. They are also present in the blood to enable the bidirectional transference of adipose fat and blood glucose from the liver, and are a major component of human skin oils. (Wikipedia) De novo biosynthesis of triglycerides is also known as the phosphatidic acid pathway, and it is mainly associated with the liver and adipose tissue. All membrane-localized enzymes are coloured dark green in the image. First, dihydroxyacetone phosphate (or glycerone phosphate) from glycolysis is used by the cytosolic enzyme glycerol-3-phosphate dehydrogenase [NAD(+)] to synthesize sn-glycerol 3-phosphate. Second, the mitochondrial outer membrane enzyme glycerol-3-phosphate acyltransferase esterifies an acyl-group to the sn-1 position of sn-glycerol 3-phosphate to form 1-acyl-sn-glycerol 3-phosphate (lysophosphatidic acid or LPA). The next three steps are localized to the endoplasmic reticulum membrane. The enzyme 1-acyl-sn-glycerol-3-phosphate acyltransferase converts LPA into phosphatidic acid (1,2-diacyl-sn-glycerol 3-phosphate) by esterifying an acyl-group to the sn-2 position of the glycerol backbone. Next, magnesium-dependent phosphatidate phosphatase catalyzes the conversion of phosphatidic acid into diacylglycerol. Last, the enzyme diacylglycerol O-acyltransferase synthesizes triacylglycerol from diacylglycerol and a fatty acyl-CoA.

Reactions:
1. NADH + Dihydroxyacetone phosphate + Hydrogen Ion => NAD + Glycerol 3-phosphate; catalysed by Glycerol-3-phosphate dehydrogenase [NAD(+)], cytoplasmic (GPD1)
2. Docosadienoyl-CoA + Glycerol 3-phosphate => Coenzyme A + LPA(22:2(13Z,16Z)/0:0); catalysed by Glycerol-3-phosphate acyltransferase 1, mitochondrial (GPAM)
3. alpha-Linolenoyl-CoA + LPA(22:2(13Z,16Z)/0:0) => Coenzyme A + PA(22:2(13Z,16Z)/18:3(9Z,12Z,15Z)); catalysed by 1-acyl-sn-glycerol-3-phosphate acyltransferase alpha (AGPAT1)
4. Water + PA(22:2(13Z,16Z)/18:3(9Z,12Z,15Z)) => DG(22:2(13Z,16Z)/18:3(9Z,12Z,15Z)/0:0) + Phosphate; catalysed by Phosphatidate phosphatase LPIN1 (LPIN1)
5. DG(22:2(13Z,16Z)/18:3(9Z,12Z,15Z)/0:0) + Docosadienoyl-CoA => Coenzyme A + TG(22:2(13Z,16Z)/18:3(9Z,12Z,15Z)/22:2(13Z,16Z)); catalysed by Diacylglycerol O-acyltransferase 1 (DGAT1)

Linked pathways:
Glycolysis via Dihydroxyacetone phosphate

Proteins:
Glycerol-3-phosphate acyltransferase 1, mitochondrial (GPAM, Q9HCL2); Glycerol-3-phosphate dehydrogenase [NAD(+)], cytoplasmic (GPD1, P21695); 1-acyl-sn-glycerol-3-phosphate acyltransferase alpha (AGPAT1, Q99943); Diacylglycerol O-acyltransferase 1 (DGAT1, O75907); Phosphatidate phosphatase LPIN1 (LPIN1, Q14693)

Metabolites:
Coenzyme A; DG(22:2(13Z,16Z)/18:3(9Z,12Z,15Z)/0:0); Dihydroxyacetone phosphate; Docosadienoyl-CoA; Glycerol 3-phosphate; Hydrogen Ion; LPA(22:2(13Z,16Z)/0:0); NAD; NADH; PA(22:2(13Z,16Z)/18:3(9Z,12Z,15Z)); Phosphate; TG(22:2(13Z,16Z)/18:3(9Z,12Z,15Z)/22:2(13Z,16Z)); Water; alpha-Linolenoyl-CoA

References:
PMID 18238778, PMID 21873652, PMID 16214399, PMID 8944226, PMID 24549054, PMID 7772607, PMID 14702039, PMID 17974005

Pathway: De Novo Triacylglycerol Biosynthesis TG(22:2(13Z,16Z)/18:3(9Z,12Z,15Z)/22:2(13Z,16Z)) (SMP0025165, PW026040)